One subsystem of CP015225 (sDiegoMart/coralme), a genome-scale metabolic model of an organism or community that the file does not name: 3 reactions and 2 genes.
The model file names no subsystems; reactions are grouped by the subsystem or pathway that their identifiers have in BiGG, VMH, KEGG or MetaCyc, so a group may be only a fragment of its pathway.

reaction | equation | compartment | EC | gene rule | PMID
1,2-dihydroxy-5-(methylthio)pent-1-en-3-one:oxygen oxidoreductase | O2 + 1,2-dihydroxy-3-keto-5-methylthiopentene => 2 H+ + Formate + 2-keto-4-methylthiobutyrate | cytosol | 1.13.11.54, 1.13.11.53 | G_PA14_42730 | -
1,2-dihydroxy-5-(methylthio)pent-1-en-3-one:oxygen oxidoreductase | O2 + 1,2-dihydroxy-3-keto-5-methylthiopentene <=> 2 H+ + Formate + CO + 3-Methylthiopropionate | cytosol | 1.13.11.54, 1.13.11.53 | G_PA14_42730 | -
N-Formyl-L-methionine amidohydrolase | H2O + N-Formyl-L-methionine <=> Formate + L-Methionine | cytosol | 3.5.1.88 | G_PA14_49870 | -

Subsystem: Cysteine and methionine metabolism